One subsystem of Path2Models BMID000000140966, a genome-scale metabolic model of Chloroflexus aurantiacus (strain ATCC 29366 / DSM 635 / J-10-fl): 31 reactions and 50 genes.
The model assigns no subsystems; reactions are grouped by the KEGG pathway of their KEGG reaction, so a group may be only a fragment of its pathway. Arrows are two-way because the pipeline did not curate directions.

1. GDP-L-fucose:NADP+ 4-oxidoreductase (3,5-epimerizing), EC 1.1.1.271
   H(+) + GDP-4-dehydro-6-deoxy-alpha-D-mannose(2-) + NADPH <=> GDP-beta-L-fucose(2-) + NADP(+)  (intracellular)
   Genes: Caur_2121

2. UDP-N-acetylmuramate:NADP+ oxidoreductase, EC 1.1.1.158
   H(+) + UDP-N-acetyl-3-O-(1-carboxylatovinyl)-alpha-D-glucosamine + NADPH <=> NADP(+) + UDP-N-acetyl-alpha-D-muramate  (intracellular)
   Genes: Caur_0752 or MetaCyc_GIXU_763_MONOMER

3. UDP-N-acetylmuramate:NADP+ oxidoreductase, EC 1.1.1.158
   H(+) + NADH(2-) + UDP-N-acetyl-3-O-(1-carboxylatovinyl)-alpha-D-glucosamine <=> UDP-N-acetyl-alpha-D-muramate + NAD(+)  (intracellular)
   Genes: Caur_0752

4. UDP-glucose:NAD+ 6-oxidoreductase, EC 1.1.1.22
   H2O + UDP-D-glucose(2-) + 2 NAD(+) <=> 3 H(+) + 2 NADH(2-) + UDP-alpha-D-glucuronate(3-)  (intracellular)
   Genes: Caur_2850 or MetaCyc_GIXU_2897_MONOMER

5. UDP-N-acetyl-D-glucosamine:NAD+ 6-oxidoreductase, EC 1.1.1.136
   H2O + UDP-N-acetyl-alpha-D-glucosamine(2-) + 2 NAD(+) <=> 3 H(+) + 2 NADH(2-) + UDP-N-2-acetamido-2-deoxy-alpha-D-glucuronate  (intracellular)
   Genes: Caur_2110

6. GDP-mannose 4,6-hydro-lyase (GDP-4-dehydro-6-deoxy-D-mannose-forming), EC 4.2.1.47
   H2O + GDP-4-dehydro-6-deoxy-alpha-D-mannose(2-) <=> GDP-alpha-D-mannose  (intracellular)
   Genes: Caur_1119 or Caur_1970 or MetaCyc_GIXU_1136_MONOMER

7. GTP:alpha-D-mannose-1-phosphate guanylyltransferase, EC 2.7.7.13
   H(+) + GTP + alpha-D-mannose 1-phosphate(2-) <=> diphosphate(3-) + GDP-alpha-D-mannose  (intracellular)
   Genes: Caur_2687 or Caur_2960

8. GDP:D-mannose-1-phosphate guanylyltransferase, EC 2.7.7.22
   H(+) + GDP-alpha-D-mannose + phosphate <=> H(+) + GDP(2-) + alpha-D-mannose 1-phosphate(2-)  (intracellular)
   Genes: Caur_2687 or Caur_2960

9. D-mannose 6-phosphate 1,6-phosphomutase, EC 5.4.2.8
   alpha-D-mannose 1-phosphate(2-) <=> D-mannopyranose 6-phosphate(2-)  (intracellular)
   Genes: Caur_0044 or Caur_1516 or Caur_2960 or MetaCyc_GIXU_44_MONOMER or MetaCyc_GIXU_1537_MONOMER

10. D-mannose-6-phosphate aldose-ketose-isomerase, EC 5.3.1.8
   beta-D-fructofuranose 6-phosphate(2-) <=> D-mannopyranose 6-phosphate(2-)  (intracellular)
   Genes: Caur_1838 or MetaCyc_GIXU_1863_MONOMER

11. CTP:alpha-D-glucose-1-phosphate cytidylyltransferase, EC 2.7.7.33
   H(+) + diphosphate(3-) + CDP-D-glucose(2-) <=> H(+) + CTP(3-) + alpha-D-glucose 1-phosphate(2-)  (intracellular)
   Genes: Caur_1216 or MetaCyc_GIXU_1235_MONOMER

12. UDP-glucose:alpha-D-galactose-1-phosphate uridylyltransferase, EC 2.7.7.12
   alpha-D-galactose 1-phosphate(2-) + UDP-D-glucose(2-) <=> alpha-D-glucose 1-phosphate(2-) + UDP-alpha-D-galactose  (intracellular)
   Genes: Caur_2677 or Caur_2872 or MetaCyc_GIXU_2723_MONOMER or MetaCyc_GIXU_2920_MONOMER

13. ATP:alpha-D-glucose-1-phosphate adenylyltransferase, EC 2.7.7.27
   H(+) + ATP + alpha-D-glucose 1-phosphate(2-) <=> diphosphate(3-) + ADP-D-glucose  (intracellular)
   Genes: Caur_2522 or Caur_2523 or MetaCyc_GIXU_2566_MONOMER

14. UTP:N-acetyl-alpha-D-glucosamine-1-phosphate uridylyltransferase, EC 2.7.7.23
   H(+) + diphosphate(3-) + UDP-N-acetyl-alpha-D-glucosamine(2-) <=> H(+) + UTP (3-) + N-acetyl-alpha-D-glucosamine 1-phosphate(2-)  (intracellular)
   Genes: Caur_1799

15. Acetyl-CoA:D-glucosamine-1-phosphate N-acetyltransferase, EC 2.3.1.157
   H(+) + CoA + N-acetyl-alpha-D-glucosamine 1-phosphate(2-) <=> acetyl-CoA(4-) + alpha-D-glucosamine 1-phosphate(1-)  (intracellular)
   Genes: Caur_1799

16. UTP:alpha-D-galactose-1-phosphate uridylyltransferase, EC 2.7.7.10
   H(+) + diphosphate(3-) + UDP-alpha-D-galactose <=> H(+) + UTP (3-) + alpha-D-galactose 1-phosphate(2-)  (intracellular)
   Genes: Caur_2677 or Caur_2872

17. ATP:D-galactose 1-phosphotransferase, EC 2.7.1.6
   H(+) + alpha-D-galactose 1-phosphate(2-) + ADP <=> ATP + D-galactopyranose  (intracellular)
   Genes: Caur_3712

18. alpha-D-Glucose 1-phosphate 1,6-phosphomutase, EC 5.4.2.10, 5.4.2.2, 5.4.2.5, 5.4.2.6, 5.4.2.8
   alpha-D-glucose 6-phosphate(2-) <=> alpha-D-glucose 1-phosphate(2-)  (intracellular)
   Genes: MetaCyc_GIXU_1538_MONOMER

19. UDP-glucose 4-epimerase, EC 5.1.3.2
   UDP-D-glucose(2-) <=> UDP-alpha-D-galactose  (intracellular)
   Genes: Caur_0059 or Caur_1223 or Caur_1632 or MetaCyc_GIXU_59_MONOMER

20. UDP-N-acetyl-D-glucosamine 2-epimerase, EC 3.2.1.-, 3.2.1.183, 5.1.3.14
   H2O + UDP-N-acetyl-alpha-D-glucosamine(2-) <=> H(+) + UDP + N-acetyl-alpha-D-mannosamine  (intracellular)
   Genes: Caur_3777

21. D-Mannitol:NAD+ 2-oxidoreductase, EC 5.-.-.-, 5.1.3.8
   N-acetyl-alpha-D-mannosamine <=> N-acetyl-D-glucosamine  (intracellular)
   Genes: Caur_1104

22. chitobiose N-acetylglucosaminohydrolase, EC 3.2.1.52
   N,N'-diacetylchitobiose + H2O <=> 2 N-acetyl-D-glucosamine  (intracellular)
   Genes: Caur_1110

23. UDP-N-acetyl-D-glucosamine 2-epimerase, EC 5.1.3.14
   UDP-N-acetyl-alpha-D-glucosamine(2-) <=> UDP-N-acetyl-alpha-D-mannosamine  (intracellular)
   Genes: Caur_3777 or MetaCyc_GIXU_3832_MONOMER

24. Phosphoenolpyruvate:UDP-N-acetyl-D-glucosamine 1-carboxyvinyl-transferase, EC 2.5.1.7
   UDP-N-acetyl-alpha-D-glucosamine(2-) + phosphoenolpyruvate <=> UDP-N-acetyl-3-O-(1-carboxylatovinyl)-alpha-D-glucosamine + phosphate  (intracellular)
   Genes: Caur_1905 or MetaCyc_GIXU_1931_MONOMER

25. CDP-3,6-dideoxy-D-glucose 2-epimerase, EC 5.1.3.10
   CDP-3,6-dideoxy-D-mannose(2-) <=> CDP-3,6-dideoxy-D-glucose(2-)  (intracellular)
   Genes: Caur_1745

26. alpha-D-Glucose 6-phosphate ketol-isomerase, EC 5.3.1.9
   beta-D-fructofuranose 6-phosphate(2-) <=> alpha-D-glucose 6-phosphate(2-)  (intracellular)
   Genes: Caur_2179 or MetaCyc_GIXU_2209_MONOMER

27. ATP:alpha-D-glucose 6-phosphotransferase, EC 2.7.1.1, 2.7.1.2
   H(+) + alpha-D-glucose 6-phosphate(2-) + ADP <=> ATP + alpha-D-glucose  (intracellular)
   Genes: Caur_2345 or Caur_3196

28. Polyphosphate:D-glucose 6-phosphotransferase, EC 2.7.1.63
   an oligophosphate + alpha-D-glucose <=> an oligophosphate + alpha-D-glucose 6-phosphate(2-)  (intracellular)
   Genes: Caur_2345 or Caur_3196

29. ATP:D-fructose 6-phosphotransferase, EC 2.7.1.1, 2.7.1.4
   H(+) + ADP + beta-D-fructofuranose 6-phosphate(2-) <=> beta-D-fructofuranose + ATP  (intracellular)
   Genes: Caur_0575

30. L-glutamine:D-fructose-6-phosphate isomerase (deaminating), EC 2.6.1.16
   L-glutamine zwitterion + beta-D-fructofuranose 6-phosphate(2-) <=> 2-ammonio-2-deoxy-D-glucopyranose 6-phosphate(1-) + L-glutamate  (intracellular)
   Genes: Caur_0468 or Caur_1111 or Caur_2936 or MetaCyc_GIXU_473_MONOMER or MetaCyc_GIXU_1128_MONOMER

31. D-glucosamine-6-phosphate aminohydrolase (ketol isomerizing), EC 3.5.99.6
   H2O + 2-ammonio-2-deoxy-D-glucopyranose 6-phosphate(1-) <=> NH4(+) + beta-D-fructofuranose 6-phosphate(2-)  (intracellular)
   Genes: Caur_2936 or Caur_0468 or Caur_1111

Genes: Caur_2179, MetaCyc_GIXU_2209_MONOMER, Caur_2345, Caur_3196, Caur_2850, MetaCyc_GIXU_2897_MONOMER, Caur_0575, Caur_1838, MetaCyc_GIXU_1863_MONOMER, Caur_0044, Caur_1516, Caur_2960, MetaCyc_GIXU_44_MONOMER, MetaCyc_GIXU_1537_MONOMER, Caur_2121, Caur_1119, Caur_1970, MetaCyc_GIXU_1136_MONOMER, Caur_2687, Caur_0059, Caur_1223, Caur_1632, MetaCyc_GIXU_59_MONOMER, Caur_2677, Caur_2872, MetaCyc_GIXU_2723_MONOMER, MetaCyc_GIXU_2920_MONOMER, Caur_3712, Caur_0468, Caur_1111, Caur_2936, MetaCyc_GIXU_473_MONOMER, MetaCyc_GIXU_1128_MONOMER, Caur_1216, MetaCyc_GIXU_1235_MONOMER, Caur_2522, Caur_2523, MetaCyc_GIXU_2566_MONOMER, Caur_1799, Caur_3777, MetaCyc_GIXU_3832_MONOMER, Caur_1905, MetaCyc_GIXU_1931_MONOMER, Caur_0752, MetaCyc_GIXU_763_MONOMER, Caur_2110, Caur_1104, Caur_1745, Caur_1110, MetaCyc_GIXU_1538_MONOMER

Subsystem: Amino sugar and nucleotide sugar metabolism